Biosynthesis of amino acids - Sulfurihydrogenibium azorense
KEGG pathway saf01230
Organism: Sulfurihydrogenibium azorense (Prokaryotes > Bacteria > Aquificota > Sulfurihydrogenibium)
The steps and any description are KEGG's general ones. This genome's genes are matched to them by orthology.
Class: Pathway map

This map presents a modular architecture of the biosynthesis pathways of twenty amino acids, which may be viewed as consisting of the core part and its extensions. The core part is the KEGG module for conversion of three-carbon compounds from glyceraldehyde-3P to pyruvate, together with the pathways around serine and glycine. This KEGG module is the most conserved one in the KEGG MODULE database and is found in almost all the completely sequenced genomes. The extensions are the pathways containing the reaction modules RM001, RM033, RM032, and RM002 for biosynthesis of branched-chain amino acids (left) and basic amino acids (bottom), and the pathways for biosynthesis of histidine and aromatic amino acids (top right). It is interesting to note that the so-called essential amino acids that cannot be synthesized in human and other organisms generally appear in these extensions. Furthermore, the bottom extension of basic amino acids appears to be most divergent containing multiple pathways for lysine biosynthesis and multiple gene sets for arginine biosynthesis.

Valine/isoleucine biosynthesis, pyruvate => valine / 2-oxobutanoate => isoleucine (module M00019, complete in this genome)
Step 1: Pyruvate => (S)-2-Acetolactate. (S)-2-Acetolactate + CO2 <=> 2 Pyruvate (R00226, EC 2.2.1.6). Catalysed by acetolactate synthase I/II/III large subunit: ilvB (SULAZ_0084); acetolactate synthase I/III small subunit: ilvN (SULAZ_0083).
Step 2: (S)-2-Acetolactate <=> 3-Hydroxy-3-methyl-2-oxobutanoic acid (R05071, EC 1.1.1.86). Catalysed by ketol-acid reductoisomerase: ilvC (SULAZ_0081).
Step 3: 3-Hydroxy-3-methyl-2-oxobutanoic acid => (R)-2,3-Dihydroxy-3-methylbutanoate. (R)-2,3-Dihydroxy-3-methylbutanoate + NADP+ <=> 3-Hydroxy-3-methyl-2-oxobutanoic acid + NADPH + H+ (R04440, EC 1.1.1.86). Catalysed by ketol-acid reductoisomerase: ilvC.
  Alternative to steps 2-3: (S)-2-Acetolactate => (R)-2,3-Dihydroxy-3-methylbutanoate. (R)-2,3-Dihydroxy-3-methylbutanoate + NADP+ <=> (S)-2-Acetolactate + NADPH + H+ (R04439, EC 1.1.1.86). Catalysed by ketol-acid reductoisomerase: ilvC.
Step 4: (R)-2,3-Dihydroxy-3-methylbutanoate => 3-Methyl-2-oxobutanoic acid. (R)-2,3-Dihydroxy-3-methylbutanoate <=> 3-Methyl-2-oxobutanoic acid + H2O (R04441, EC 4.2.1.9). Catalysed by dihydroxy-acid dehydratase: ilvD (SULAZ_0898).
Step 5: 3-Methyl-2-oxobutanoic acid <=> L-Valine. L-Valine + 2-Oxoglutarate <=> 3-Methyl-2-oxobutanoic acid + L-Glutamate (R01214, EC 2.6.1.42). Catalysed by branched-chain amino acid aminotransferase: ilvE (SULAZ_0763).
Step 6: New starting compound: 2-Oxobutanoate => (S)-2-Aceto-2-hydroxybutanoate. Pyruvate + 2-Oxobutanoate <=> (S)-2-Aceto-2-hydroxybutanoate + CO2 (R08648, EC 2.2.1.6). Catalysed by acetolactate synthase I/II/III large subunit: ilvB; acetolactate synthase I/III small subunit: ilvN.
Step 7: (S)-2-Aceto-2-hydroxybutanoate <=> (R)-3-Hydroxy-3-methyl-2-oxopentanoate (R05069, EC 1.1.1.86). Catalysed by ketol-acid reductoisomerase: ilvC.
Step 8: (R)-3-Hydroxy-3-methyl-2-oxopentanoate => (R)-2,3-Dihydroxy-3-methylpentanoate. (R)-2,3-Dihydroxy-3-methylpentanoate + NADP+ <=> (R)-3-Hydroxy-3-methyl-2-oxopentanoate + NADPH + H+ (R05068, EC 1.1.1.86). Catalysed by ketol-acid reductoisomerase: ilvC.
Step 9: (R)-2,3-Dihydroxy-3-methylpentanoate => (S)-3-Methyl-2-oxopentanoic acid. (R)-2,3-Dihydroxy-3-methylpentanoate <=> (S)-3-Methyl-2-oxopentanoic acid + H2O (R05070, EC 4.2.1.9). Catalysed by dihydroxy-acid dehydratase: ilvD.
Step 10: (S)-3-Methyl-2-oxopentanoic acid <=> L-Isoleucine. L-Isoleucine + 2-Oxoglutarate <=> (S)-3-Methyl-2-oxopentanoic acid + L-Glutamate (R02199, EC 2.6.1.42). Catalysed by branched-chain amino acid aminotransferase: ilvE.

Lysine biosynthesis, succinyl-DAP pathway, aspartate => lysine (module M00016, complete in this genome)
Step 1: L-Aspartate => 4-Phospho-L-aspartate. ATP + L-Aspartate <=> ADP + 4-Phospho-L-aspartate (R00480, EC 2.7.2.4). Catalysed by aspartate kinase: SULAZ_1497.
Step 2: 4-Phospho-L-aspartate => L-Aspartate 4-semialdehyde. L-Aspartate 4-semialdehyde + Orthophosphate + NADP+ <=> 4-Phospho-L-aspartate + NADPH + H+ (R02291, EC 1.2.1.11). Catalysed by aspartate-semialdehyde dehydrogenase: asd (SULAZ_1661).
Step 3: L-Aspartate 4-semialdehyde => (2S,4S)-4-Hydroxy-2,3,4,5-tetrahydrodipicolinate. L-Aspartate 4-semialdehyde + Pyruvate <=> (2S,4S)-4-Hydroxy-2,3,4,5-tetrahydrodipicolinate + H2O (R10147, EC 4.3.3.7). Catalysed by 4-hydroxy-tetrahydrodipicolinate synthase: dapA (SULAZ_0146).
Step 4: (2S,4S)-4-Hydroxy-2,3,4,5-tetrahydrodipicolinate => 2,3,4,5-Tetrahydrodipicolinate. 2,3,4,5-Tetrahydrodipicolinate + NAD+ + H2O <=> (2S,4S)-4-Hydroxy-2,3,4,5-tetrahydrodipicolinate + NADH + H+ (R04198, EC 1.17.1.8). Catalysed by 4-hydroxy-tetrahydrodipicolinate reductase: dapB (SULAZ_1473). Alternatively: 2,3,4,5-Tetrahydrodipicolinate + NADP+ + H2O <=> (2S,4S)-4-Hydroxy-2,3,4,5-tetrahydrodipicolinate + NADPH + H+ (R04199, EC 1.17.1.8). Catalysed by 4-hydroxy-tetrahydrodipicolinate reductase: dapB.
Step 5: 2,3,4,5-Tetrahydrodipicolinate => N-Succinyl-2-L-amino-6-oxoheptanedioate. Succinyl-CoA + 2,3,4,5-Tetrahydrodipicolinate + H2O <=> CoA + N-Succinyl-2-L-amino-6-oxoheptanedioate (R04365, EC 2.3.1.117). Catalysed by 2,3,4,5-tetrahydropyridine-2,6-dicarboxylate N-succinyltransferase: SULAZ_1721.
Step 6: N-Succinyl-2-L-amino-6-oxoheptanedioate => N-Succinyl-LL-2,6-diaminoheptanedioate. N-Succinyl-LL-2,6-diaminoheptanedioate + 2-Oxoglutarate <=> N-Succinyl-2-L-amino-6-oxoheptanedioate + L-Glutamate (R04475, EC 2.6.1.17). Catalysed by acetylornithine/N-succinyldiaminopimelate aminotransferase: SULAZ_0682.
Step 7: N-Succinyl-LL-2,6-diaminoheptanedioate => LL-2,6-Diaminoheptanedioate. N-Succinyl-LL-2,6-diaminoheptanedioate + H2O <=> Succinate + LL-2,6-Diaminoheptanedioate (R02734, EC 3.5.1.18). Catalysed by succinyl-diaminopimelate desuccinylase: SULAZ_0787.
Step 8: LL-2,6-Diaminoheptanedioate <=> meso-2,6-Diaminoheptanedioate (R02735, EC 5.1.1.7). Catalysed by diaminopimelate epimerase: dapF (SULAZ_0972).
Step 9: meso-2,6-Diaminoheptanedioate => L-Lysine. meso-2,6-Diaminoheptanedioate <=> L-Lysine + CO2 (R00451, EC 4.1.1.20). Catalysed by diaminopimelate decarboxylase: lysA (SULAZ_0394).

Tryptophan biosynthesis, chorismate => tryptophan (module M00023, complete in this genome)
Step 1: Chorismate => Anthranilate. Chorismate + Ammonia <=> Anthranilate + Pyruvate + H2O (R00985, EC 4.1.3.27). Catalysed by anthranilate synthase component I: trpE (SULAZ_0315); anthranilate synthase component II: SULAZ_0207. Alternatively: Chorismate + L-Glutamine <=> Anthranilate + Pyruvate + L-Glutamate (R00986, EC 4.1.3.27). Catalysed by anthranilate synthase component I: trpE; anthranilate synthase component II: SULAZ_0207.
Step 2: Anthranilate => N-(5-Phospho-D-ribosyl)anthranilate. N-(5-Phospho-D-ribosyl)anthranilate + Diphosphate <=> Anthranilate + 5-Phospho-alpha-D-ribose 1-diphosphate (R01073, EC 2.4.2.18). Catalysed by anthranilate phosphoribosyltransferase: trpD (SULAZ_0181).
Step 3: N-(5-Phospho-D-ribosyl)anthranilate <=> 1-(2-Carboxyphenylamino)-1-deoxy-D-ribulose 5-phosphate (R03509, EC 5.3.1.24). Catalysed by phosphoribosylanthranilate isomerase: trpF (SULAZ_1543).
Step 4: 1-(2-Carboxyphenylamino)-1-deoxy-D-ribulose 5-phosphate => Indoleglycerol phosphate. 1-(2-Carboxyphenylamino)-1-deoxy-D-ribulose 5-phosphate <=> Indoleglycerol phosphate + CO2 + H2O (R03508, EC 4.1.1.48). Catalysed by indole-3-glycerol phosphate synthase: trpC (SULAZ_0951).
Step 5: Indoleglycerol phosphate => L-Tryptophan. L-Serine + Indoleglycerol phosphate <=> L-Tryptophan + D-Glyceraldehyde 3-phosphate + H2O (R02722, EC 4.2.1.20). Catalysed by tryptophan synthase alpha chain: trpA (SULAZ_0382); tryptophan synthase beta chain: trpB (SULAZ_0850).

Threonine biosynthesis, aspartate => homoserine => threonine (module M00018, complete in this genome)
Step 1: L-Aspartate => 4-Phospho-L-aspartate. Reaction R00480 (SULAZ_1497), as in step 1 of module M00016.
Step 2: 4-Phospho-L-aspartate => L-Aspartate 4-semialdehyde. Reaction R02291 (asd), as in step 2 of module M00016.
Step 3: L-Aspartate 4-semialdehyde => L-Homoserine. L-Homoserine + NAD+ <=> L-Aspartate 4-semialdehyde + NADH + H+ (R01773, EC 1.1.1.3). Catalysed by homoserine dehydrogenase: SULAZ_0413. Alternatively: L-Homoserine + NADP+ <=> L-Aspartate 4-semialdehyde + NADPH + H+ (R01775, EC 1.1.1.3). Catalysed by homoserine dehydrogenase: SULAZ_0413.
Step 4: L-Homoserine => O-Phospho-L-homoserine. ATP + L-Homoserine <=> ADP + O-Phospho-L-homoserine (R01771, EC 2.7.1.39). Catalysed by homoserine kinase: thrB (SULAZ_0423).
Step 5: O-Phospho-L-homoserine => L-Threonine. O-Phospho-L-homoserine + H2O <=> L-Threonine + Orthophosphate (R01466, EC 4.2.3.1). Catalysed by threonine synthase: thrC_1 (SULAZ_0486), thrC_2 (SULAZ_1669).

Ornithine biosynthesis, glutamate => ornithine (module M00028, complete in this genome)
Step 1: L-Glutamate => N-Acetyl-L-glutamate. Acetyl-CoA + L-Glutamate <=> CoA + N-Acetyl-L-glutamate (R00259, EC 2.3.1.1). Catalysed by amino-acid N-acetyltransferase: SULAZ_0231; glutamate N-acetyltransferase / amino-acid N-acetyltransferase: argJ (SULAZ_0452).
Step 2: N-Acetyl-L-glutamate => N-Acetyl-L-glutamate 5-phosphate. ATP + N-Acetyl-L-glutamate <=> ADP + N-Acetyl-L-glutamate 5-phosphate (R02649, EC 2.7.2.8). Catalysed by acetylglutamate kinase: argB (SULAZ_1529).
Step 3: N-Acetyl-L-glutamate 5-phosphate => N-Acetyl-L-glutamate 5-semialdehyde. N-Acetyl-L-glutamate 5-semialdehyde + Orthophosphate + NADP+ <=> N-Acetyl-L-glutamate 5-phosphate + NADPH + H+ (R03443, EC 1.2.1.38). Catalysed by N-acetyl-gamma-glutamyl-phosphate reductase: argC (SULAZ_0442).
Step 4: N-Acetyl-L-glutamate 5-semialdehyde => N-Acetylornithine. N-Acetylornithine + 2-Oxoglutarate <=> N-Acetyl-L-glutamate 5-semialdehyde + L-Glutamate (R02283, EC 2.6.1.11). Catalysed by acetylornithine/N-succinyldiaminopimelate aminotransferase: SULAZ_0682.
Step 5: N-Acetylornithine => L-Ornithine. N-Acetylornithine + L-Glutamate <=> L-Ornithine + N-Acetyl-L-glutamate (R02282, EC 2.3.1.35). Catalysed by glutamate N-acetyltransferase / amino-acid N-acetyltransferase: argJ.

Pentose phosphate pathway, non-oxidative phase, fructose-6P => ribose-5P (module M00007, complete in this genome)
Step 1: D-Fructose 6-phosphate + D-Glyceraldehyde 3-phosphate <=> D-Erythrose 4-phosphate + D-Xylulose 5-phosphate (R01067, EC 2.2.1.1). Catalysed by transketolase: SULAZ_1544, SULAZ_1545.
Step 2: D-Erythrose 4-phosphate + D-Fructose 6-phosphate <=> Sedoheptulose 7-phosphate + D-Glyceraldehyde 3-phosphate. Sedoheptulose 7-phosphate + D-Glyceraldehyde 3-phosphate <=> D-Erythrose 4-phosphate + D-Fructose 6-phosphate (R08575, EC 2.2.1.2). Catalysed by transaldolase: SULAZ_0768.
Step 3: Sedoheptulose 7-phosphate + D-Glyceraldehyde 3-phosphate <=> D-Ribose 5-phosphate + D-Xylulose 5-phosphate (R01641, EC 2.2.1.1). Catalysed by transketolase: SULAZ_1544, SULAZ_1545.
Step 4: D-Xylulose 5-phosphate <=> D-Ribulose 5-phosphate. D-Ribulose 5-phosphate <=> D-Xylulose 5-phosphate (R01529, EC 5.1.3.1). Catalysed by ribulose-phosphate 3-epimerase: rpe (SULAZ_1055).
Step 5: D-Ribulose 5-phosphate <=> D-Ribose 5-phosphate. D-Ribose 5-phosphate <=> D-Ribulose 5-phosphate (R01056, EC 5.3.1.6). Catalysed by ribose 5-phosphate isomerase B: rpiB (SULAZ_1481).

Citrate cycle, first carbon oxidation, oxaloacetate => 2-oxoglutarate (module M00010, complete in this genome)
Step 1: Oxaloacetate + Acetyl-CoA => Citrate. Citrate + CoA <=> Acetyl-CoA + H2O + Oxaloacetate (R00351, EC 2.3.3.1). Catalysed by citrate synthase: SULAZ_1106.
Step 2: Citrate => Isocitrate. Citrate <=> cis-Aconitate + H2O (R01325, EC 4.2.1.3). Catalysed by aconitate hydratase 2 / 2-methylisocitrate dehydratase: acnB (SULAZ_1512). Then: Isocitrate <=> cis-Aconitate + H2O (R01900, EC 4.2.1.3). Catalysed by aconitate hydratase 2 / 2-methylisocitrate dehydratase: acnB. Alternatively: Citrate <=> Isocitrate (R01324, EC 4.2.1.3). Catalysed by aconitate hydratase 2 / 2-methylisocitrate dehydratase: acnB.
Step 3: Isocitrate => 2-Oxoglutarate. Isocitrate + NADP+ <=> Oxalosuccinate + NADPH + H+ (R01899, EC 1.1.1.42). Catalysed by isocitrate dehydrogenase: SULAZ_0526. Then: Oxalosuccinate <=> 2-Oxoglutarate + CO2 (R00268, EC 1.1.1.42). Catalysed by isocitrate dehydrogenase: SULAZ_0526. Alternatively: Isocitrate + NADP+ <=> 2-Oxoglutarate + CO2 + NADPH + H+ (R00267, EC 1.1.1.42). Catalysed by isocitrate dehydrogenase: SULAZ_0526.

Proline biosynthesis, glutamate => proline (module M00015, complete in this genome)
Step 1: L-Glutamate => L-Glutamyl 5-phosphate. ATP + L-Glutamate <=> ADP + L-Glutamyl 5-phosphate (R00239, EC 2.7.2.11). Catalysed by glutamate 5-kinase: proB (SULAZ_1421).
Step 2: L-Glutamyl 5-phosphate => L-Glutamate 5-semialdehyde. L-Glutamate 5-semialdehyde + Orthophosphate + NADP+ <=> L-Glutamyl 5-phosphate + NADPH + H+ (R03313, EC 1.2.1.41). Catalysed by glutamate-5-semialdehyde dehydrogenase: proA (SULAZ_1026).
Step 3: L-Glutamate 5-semialdehyde => (S)-1-Pyrroline-5-carboxylate. L-Glutamate 5-semialdehyde <=> (S)-1-Pyrroline-5-carboxylate + H2O (R03314). Non-enzymatic.
Step 4: (S)-1-Pyrroline-5-carboxylate => L-Proline. L-Proline + NADP+ <=> (S)-1-Pyrroline-5-carboxylate + NADPH + H+ (R01251, EC 1.5.1.2). Catalysed by pyrroline-5-carboxylate reductase: proC (SULAZ_1638).

Arginine biosynthesis, ornithine => arginine (module M00844, complete in this genome)
Step 1: Carbamoyl phosphate + L-Ornithine => L-Citrulline. Carbamoyl phosphate + L-Ornithine <=> Orthophosphate + L-Citrulline (R01398, EC 2.1.3.3). Catalysed by ornithine carbamoyltransferase: argF (SULAZ_0809).
Step 2: L-Citrulline + L-Aspartate => N-(L-Arginino)succinate. ATP + L-Citrulline + L-Aspartate <=> AMP + Diphosphate + N-(L-Arginino)succinate (R01954, EC 6.3.4.5). Catalysed by argininosuccinate synthase: argG (SULAZ_0582).
Step 3: N-(L-Arginino)succinate => L-Arginine + Fumarate. N-(L-Arginino)succinate <=> Fumarate + L-Arginine (R01086, EC 4.3.2.1). Catalysed by argininosuccinate lyase: argH (SULAZ_1066).

Histidine biosynthesis, PRPP => histidine (module M00026, partly present)
Step 1: 5-Phospho-alpha-D-ribose 1-diphosphate => 1-(5-Phospho-D-ribosyl)-ATP. 1-(5-Phospho-D-ribosyl)-ATP + Diphosphate <=> ATP + 5-Phospho-alpha-D-ribose 1-diphosphate (R01071, EC 2.4.2.17). Catalysed by ATP phosphoribosyltransferase: hisG (SULAZ_0398); ATP phosphoribosyltransferase regulatory subunit: SULAZ_0588.
Step 2: 1-(5-Phospho-D-ribosyl)-ATP => Phosphoribosyl-AMP. 1-(5-Phospho-D-ribosyl)-ATP + H2O <=> Phosphoribosyl-AMP + Diphosphate (R04035, EC 3.6.1.31). Catalysed by phosphoribosyl-AMP cyclohydrolase / phosphoribosyl-ATP pyrophosphohydrolase: SULAZ_0326.
Step 3: Phosphoribosyl-AMP => 5-(5-Phospho-D-ribosylaminoformimino)-1-(5-phosphoribosyl)-imidazole-4-carboxamide. Phosphoribosyl-AMP + H2O <=> 5-(5-Phospho-D-ribosylaminoformimino)-1-(5-phosphoribosyl)-imidazole-4-carboxamide (R04037, EC 3.5.4.19). Catalysed by phosphoribosyl-AMP cyclohydrolase / phosphoribosyl-ATP pyrophosphohydrolase: SULAZ_0326.
Step 4: 5-(5-Phospho-D-ribosylaminoformimino)-1-(5-phosphoribosyl)-imidazole-4-carboxamide <=> N-(5'-Phospho-D-1'-ribulosylformimino)-5-amino-1-(5''-phospho-D-ribosyl)-4-imidazolecarboxamide (R04640, EC 5.3.1.16). Catalysed by phosphoribosylformimino-5-aminoimidazole carboxamide ribotide isomerase: hisA (SULAZ_0090).
Step 5: N-(5'-Phospho-D-1'-ribulosylformimino)-5-amino-1-(5''-phospho-D-ribosyl)-4-imidazolecarboxamide => D-erythro-1-(Imidazol-4-yl)glycerol 3-phosphate. N-(5'-Phospho-D-1'-ribulosylformimino)-5-amino-1-(5''-phospho-D-ribosyl)-4-imidazolecarboxamide + L-Glutamine <=> D-erythro-1-(Imidazol-4-yl)glycerol 3-phosphate + 1-(5'-Phosphoribosyl)-5-amino-4-imidazolecarboxamide + L-Glutamate (R04558, EC 4.3.2.10). Catalysed by imidazole glycerol-phosphate synthase subunit HisF: hisF (SULAZ_1487); imidazole glycerol-phosphate synthase subunit HisH: hisH (SULAZ_0383).
Step 6: D-erythro-1-(Imidazol-4-yl)glycerol 3-phosphate => 3-(Imidazol-4-yl)-2-oxopropyl phosphate. D-erythro-1-(Imidazol-4-yl)glycerol 3-phosphate <=> 3-(Imidazol-4-yl)-2-oxopropyl phosphate + H2O (R03457, EC 4.2.1.19). Catalysed by imidazoleglycerol-phosphate dehydratase: hisB (SULAZ_0964).
Step 7: 3-(Imidazol-4-yl)-2-oxopropyl phosphate => L-Histidinol phosphate. L-Histidinol phosphate + 2-Oxoglutarate <=> 3-(Imidazol-4-yl)-2-oxopropyl phosphate + L-Glutamate (R03243, EC 2.6.1.9). Catalysed by histidinol-phosphate aminotransferase: hisC (SULAZ_1128).
Step 8: L-Histidinol phosphate => L-Histidinol. Reaction R03013. No gene is listed for this step.
Step 9: L-Histidinol => L-Histidinal. L-Histidinol + NAD+ <=> L-Histidinal + NADH + H+ (R03012, EC 1.1.1.23). Catalysed by histidinol dehydrogenase: hisD (SULAZ_1021).
Step 10: L-Histidinal => L-Histidine. L-Histidinal + H2O + NAD+ <=> L-Histidine + NADH + H+ (R01163, EC 1.1.1.23). Catalysed by histidinol dehydrogenase: hisD.

Methionine biosynthesis, aspartate => homoserine => methionine (module M00017, partly present)
Step 1: L-Aspartate => 4-Phospho-L-aspartate. Reaction R00480 (SULAZ_1497), as in step 1 of module M00016.
Step 2: 4-Phospho-L-aspartate => L-Aspartate 4-semialdehyde. Reaction R02291 (asd), as in step 2 of module M00016.
Step 3: L-Aspartate 4-semialdehyde => L-Homoserine. Reaction R01773 (SULAZ_0413), as in step 3 of module M00018. Alternatively: Reaction R01775 (SULAZ_0413), as in step 3 of module M00018.
Step 4: L-Homoserine => O-Succinyl-L-homoserine. Reaction R01777. No gene is listed for this step.
Step 5: O-Succinyl-L-homoserine => L-Cystathionine. Reaction R03260. No gene is listed for this step.
Step 6: From the product of step 3: L-Homoserine => O-Phospho-L-homoserine. Reaction R01771 (thrB), as in step 4 of module M00018.
Step 7: O-Phospho-L-homoserine => L-Cystathionine. Reaction R13363. No gene is listed for this step.
Step 8: L-Cystathionine => L-Homocysteine. Reaction R01286. No gene is listed for this step.
Step 9: L-Homocysteine => L-Methionine. 5-Methyltetrahydrofolate + L-Homocysteine <=> Tetrahydrofolate + L-Methionine (R00946, EC 2.1.1.13). Catalysed by 5-methyltetrahydrofolate--homocysteine methyltransferase: metH (SULAZ_0668). Alternatively: 5-Methyltetrahydropteroyltri-L-glutamate + L-Homocysteine <=> Tetrahydropteroyltri-L-glutamate + L-Methionine (R04405, EC 2.1.1.14). Catalysed by 5-methyltetrahydropteroyltriglutamate--homocysteine methyltransferase: metE (SULAZ_0798).

Shikimate pathway, phosphoenolpyruvate + erythrose-4P => chorismate (module M00022, partly present)
Step 1: Phosphoenolpyruvate + D-Erythrose 4-phosphate => 2-Dehydro-3-deoxy-D-arabino-heptonate 7-phosphate. Reaction R01826. No gene is listed for this step.
Step 2: 2-Dehydro-3-deoxy-D-arabino-heptonate 7-phosphate => 3-Dehydroquinate. Reaction R03083. No gene is listed for this step.
Step 3: 3-Dehydroquinate => 3-Dehydroshikimate. 3-Dehydroquinate <=> 3-Dehydroshikimate + H2O (R03084, EC 4.2.1.10). Catalysed by 3-dehydroquinate dehydratase I: aroD (SULAZ_0902).
Step 4: 3-Dehydroshikimate => Shikimate. Shikimate + NADP+ <=> 3-Dehydroshikimate + NADPH + H+ (R02413, EC 1.1.1.25). Catalysed by shikimate dehydrogenase: aroE (SULAZ_1462).
Step 5: Shikimate => Shikimate 3-phosphate. ATP + Shikimate <=> ADP + Shikimate 3-phosphate (R02412, EC 2.7.1.71). Catalysed by shikimate kinase: aroK (SULAZ_0186).
Step 6: Shikimate 3-phosphate => 5-O-(1-Carboxyvinyl)-3-phosphoshikimate. Phosphoenolpyruvate + Shikimate 3-phosphate <=> Orthophosphate + 5-O-(1-Carboxyvinyl)-3-phosphoshikimate (R03460, EC 2.5.1.19). Catalysed by 3-phosphoshikimate 1-carboxyvinyltransferase: aroA (SULAZ_0985).
Step 7: 5-O-(1-Carboxyvinyl)-3-phosphoshikimate => Chorismate. 5-O-(1-Carboxyvinyl)-3-phosphoshikimate <=> Chorismate + Orthophosphate (R01714, EC 4.2.3.5). Catalysed by chorismate synthase: aroC (SULAZ_1155).

Glycolysis, core module involving three-carbon compounds (module M00002, partly present)
Step 1: Glycerone phosphate <=> D-Glyceraldehyde 3-phosphate. D-Glyceraldehyde 3-phosphate <=> Glycerone phosphate (R01015, EC 5.3.1.1). Catalysed by triosephosphate isomerase (TIM): tpiA (SULAZ_1524).
Step 2: D-Glyceraldehyde 3-phosphate <=> 3-Phospho-D-glyceroyl phosphate. D-Glyceraldehyde 3-phosphate + Orthophosphate + NAD+ <=> 3-Phospho-D-glyceroyl phosphate + NADH + H+ (R01061, EC 1.2.1.12). Catalysed by glyceraldehyde 3-phosphate dehydrogenase (phosphorylating): gap (SULAZ_0209).
Step 3: 3-Phospho-D-glyceroyl phosphate <=> 3-Phospho-D-glycerate. ATP + 3-Phospho-D-glycerate <=> ADP + 3-Phospho-D-glyceroyl phosphate (R01512, EC 2.7.2.3). Catalysed by phosphoglycerate kinase: pgk (SULAZ_0482).
Step 4: 3-Phospho-D-glycerate <=> 2-Phospho-D-glycerate. 2-Phospho-D-glycerate <=> 3-Phospho-D-glycerate (R01518, EC 5.4.2.11). Catalysed by 2,3-bisphosphoglycerate-dependent phosphoglycerate mutase: SULAZ_1525.
Step 5: 2-Phospho-D-glycerate <=> Phosphoenolpyruvate. 2-Phospho-D-glycerate <=> Phosphoenolpyruvate + H2O (R00658, EC 4.2.1.11). Catalysed by enolase 1/2/3: eno (SULAZ_1495).
Step 6: Phosphoenolpyruvate => Pyruvate. Reaction R00200. No gene is listed for this step.

Tyrosine biosynthesis, chorismate => HPP => tyrosine (module M00025, partly present)
Step 1: Chorismate <=> Prephenate (R01715, EC 5.4.99.5). Catalysed by chorismate mutase / prephenate dehydratase: pheA (SULAZ_0479).
Step 2: Prephenate => 3-(4-Hydroxyphenyl)pyruvate. Prephenate + NAD+ <=> 3-(4-Hydroxyphenyl)pyruvate + CO2 + NADH + H+ (R01728, EC 1.3.1.12). Catalysed by prephenate dehydrogenase: SULAZ_0159.
Step 3: 3-(4-Hydroxyphenyl)pyruvate => L-Tyrosine. L-Tyrosine + 2-Oxoglutarate <=> 3-(4-Hydroxyphenyl)pyruvate + L-Glutamate (R00734, EC 2.6.1.1, 2.6.1.9). Catalysed by aspartate aminotransferase: SULAZ_0302; histidinol-phosphate aminotransferase: hisC.

Isoleucine biosynthesis, pyruvate => 2-oxobutanoate (module M00535, partly present)
Step 1: Pyruvate => (R)-2-Methylmalate. Reaction R07399. No gene is listed for this step.
Step 2: (R)-2-Methylmalate => 2-Methylmaleate. (R)-2-Methylmalate <=> 2-Methylmaleate + H2O (R03896, EC 4.2.1.35). Catalysed by 3-isopropylmalate/(R)-2-methylmalate dehydratase large subunit: leuC (SULAZ_0779); 3-isopropylmalate/(R)-2-methylmalate dehydratase small subunit: leuD (SULAZ_1549).
Step 3: 2-Methylmaleate => D-erythro-3-Methylmalate. 2-Methylmaleate + H2O <=> D-erythro-3-Methylmalate (R03898, EC 4.2.1.35). Catalysed by 3-isopropylmalate/(R)-2-methylmalate dehydratase large subunit: leuC; 3-isopropylmalate/(R)-2-methylmalate dehydratase small subunit: leuD.
Step 4: D-erythro-3-Methylmalate => 2-Oxobutanoate. 2-Oxobutanoate + CO2 + NADH + H+ <=> D-erythro-3-Methylmalate + NAD+ (R00994, EC 1.1.1.85). Catalysed by 3-isopropylmalate dehydrogenase: leuB (SULAZ_0271).

Serine biosynthesis, glycerate-3P => serine (module M00020, partly present)
Step 1: 3-Phospho-D-glycerate <=> 3-Phosphonooxypyruvate. 3-Phospho-D-glycerate + NAD+ <=> 3-Phosphonooxypyruvate + NADH + H+ (R01513, EC 1.1.1.95). Catalysed by D-3-phosphoglycerate dehydrogenase / 2-oxoglutarate reductase: serA (SULAZ_1703).
Step 2: 3-Phosphonooxypyruvate <=> O-Phospho-L-serine. Reaction R04173. No gene is listed for this step.
Step 3: O-Phospho-L-serine => L-Serine. O-Phospho-L-serine + H2O <=> L-Serine + Orthophosphate (R00582, EC 3.1.3.3). Catalysed by phosphoserine phosphatase: SULAZ_0230, SULAZ_0587.

Formaldehyde assimilation, ribulose monophosphate pathway (module M00345, partly present)
Step 1: D-Ribulose 5-phosphate + Formaldehyde <=> D-arabino-Hex-3-ulose 6-phosphate. Reaction R05338. No gene is listed for this step.
Step 2: D-arabino-Hex-3-ulose 6-phosphate <=> D-Fructose 6-phosphate. Reaction R05339. No gene is listed for this step.
Step 3: D-Fructose 6-phosphate <=> D-Fructose 1,6-bisphosphate. ATP + D-Fructose 6-phosphate <=> ADP + D-Fructose 1,6-bisphosphate (R00756, EC 2.7.1.11). Catalysed by 6-phosphofructokinase 1: SULAZ_0890.
Step 4: D-Fructose 1,6-bisphosphate <=> D-Glyceraldehyde 3-phosphate. D-Fructose 1,6-bisphosphate <=> Glycerone phosphate + D-Glyceraldehyde 3-phosphate (R01068, EC 4.1.2.13). Catalysed by fructose-bisphosphate aldolase, class II: SULAZ_1504; fructose-bisphosphate aldolase / 2-amino-3,7-dideoxy-D-threo-hept-6-ulosonate synthase: SULAZ_0629.

Further reactions
  2,3,4,5-Tetrahydrodipicolinate => LL-2,6-Diaminoheptanedioate. LL-2,6-Diaminoheptanedioate + 2-Oxoglutarate <=> 2,3,4,5-Tetrahydrodipicolinate + L-Glutamate + H2O (R07613, EC 2.6.1.83). Catalysed by LL-diaminopimelate aminotransferase: dapC (SULAZ_1460).
  L-Methionine => S-Adenosyl-L-methionine. Orthophosphate + Diphosphate + S-Adenosyl-L-methionine <=> ATP + L-Methionine + H2O (R00177, EC 2.5.1.6). Catalysed by S-adenosylmethionine synthetase: metK (SULAZ_0897), SULAZ_1612.
  Prephenate => Phenylpyruvate. Prephenate <=> Phenylpyruvate + H2O + CO2 (R01373, EC 4.2.1.51). Catalysed by chorismate mutase / prephenate dehydratase: pheA.
  Phenylpyruvate => L-Phenylalanine. L-Phenylalanine + 2-Oxoglutarate <=> Phenylpyruvate + L-Glutamate (R00694, EC 2.6.1.1, 2.6.1.9). Catalysed by aspartate aminotransferase: SULAZ_0302; histidinol-phosphate aminotransferase: hisC.
  L-Arogenate => L-Phenylalanine. L-Arogenate <=> L-Phenylalanine + H2O + CO2 (R00691, EC 4.2.1.51). Catalysed by chorismate mutase / prephenate dehydratase: pheA.
  D-Ribose 5-phosphate => 5-Phospho-alpha-D-ribose 1-diphosphate. ATP + D-Ribose 5-phosphate <=> AMP + 5-Phospho-alpha-D-ribose 1-diphosphate (R01049, EC 2.7.6.1). Catalysed by ribose-phosphate pyrophosphokinase: SULAZ_0218.
  Pyruvate => Oxaloacetate. ATP + Pyruvate + HCO3- <=> ADP + Orthophosphate + Oxaloacetate (R00344, EC 6.4.1.1). Catalysed by pyruvate carboxylase subunit A: SULAZ_1496; pyruvate carboxylase subunit B: oadA (SULAZ_0887).
  3-Methyl-2-oxobutanoic acid => alpha-Isopropylmalate. alpha-Isopropylmalate + CoA <=> Acetyl-CoA + 3-Methyl-2-oxobutanoic acid + H2O (R01213, EC 2.3.3.13). Catalysed by 2-isopropylmalate synthase: leuA (SULAZ_0770), SULAZ_1488.
  alpha-Isopropylmalate => (2R,3S)-3-Isopropylmalate. (2R,3S)-3-Isopropylmalate <=> alpha-Isopropylmalate (R10170, EC 4.2.1.33). Catalysed by 3-isopropylmalate/(R)-2-methylmalate dehydratase large subunit: leuC; 3-isopropylmalate/(R)-2-methylmalate dehydratase small subunit: leuD.
  (2R,3S)-3-Isopropylmalate => 4-Methyl-2-oxopentanoate. (2R,3S)-3-Isopropylmalate + NAD+ <=> 4-Methyl-2-oxopentanoate + CO2 + NADH + H+ (R10052, EC 1.1.1.85). Catalysed by 3-isopropylmalate dehydrogenase: leuB.
  L-Aspartate <=> Oxaloacetate. L-Aspartate + 2-Oxoglutarate <=> Oxaloacetate + L-Glutamate (R00355, EC 2.6.1.1). Catalysed by aspartate aminotransferase: SULAZ_0302.
  L-Aspartate => L-Asparagine. ATP + L-Aspartate + L-Glutamine + H2O <=> AMP + Diphosphate + L-Asparagine + L-Glutamate (R00578, EC 6.3.5.4). Catalysed by asparagine synthase (glutamine-hydrolysing): asnB (SULAZ_0349).
  L-Glutamate => L-Glutamine. ATP + L-Glutamate + Ammonia <=> ADP + Orthophosphate + L-Glutamine (R00253, EC 6.3.1.2). Catalysed by glutamine synthetase: glnA (SULAZ_0031).
  L-Glutamine => L-Glutamate. 2 L-Glutamate + NADP+ <=> L-Glutamine + 2-Oxoglutarate + NADPH + H+ (R00114, EC 1.4.1.13). Catalysed by glutamate synthase (NADPH) large chain: gltB (SULAZ_0226); glutamate synthase (NADPH) small chain: gltA (SULAZ_0810).
  Glycine <=> L-Serine. 5,10-Methylenetetrahydrofolate + Glycine + H2O <=> Tetrahydrofolate + L-Serine (R00945, EC 2.1.2.1). Catalysed by glycine hydroxymethyltransferase: glyA (SULAZ_1480).
  (S)-1-Pyrroline-5-carboxylate => L-Proline. L-Proline + NAD+ <=> (S)-1-Pyrroline-5-carboxylate + NADH + H+ (R01248, EC 1.5.1.2). Catalysed by pyrroline-5-carboxylate reductase: proC.
  O-Acetyl-L-serine => S-Sulfo-L-cysteine. O-Acetyl-L-serine + Thiosulfate <=> S-Sulfo-L-cysteine + Acetate (R03132, EC 2.5.1.144). Catalysed by S-sulfo-L-cysteine synthase (O-acetyl-L-serine-dependent): cysM (SULAZ_1060).
  L-Histidinol => L-Histidine. L-Histidinol + 2 NAD+ + H2O <=> L-Histidine + 2 NADH + 2 H+ (R01158, EC 1.1.1.23). Catalysed by histidinol dehydrogenase: hisD.
  L-Leucine <=> 4-Methyl-2-oxopentanoate. L-Leucine + 2-Oxoglutarate <=> 4-Methyl-2-oxopentanoate + L-Glutamate (R01090, EC 2.6.1.42). Catalysed by branched-chain amino acid aminotransferase: ilvE.

Modules complete in this genome
  Lysine biosynthesis, DAP aminotransferase pathway, aspartate => lysine (M00527)
  Valine/isoleucine biosynthesis, pyruvate => valine / 2-oxobutanoate => isoleucine (M00019)
  Tryptophan biosynthesis, chorismate => tryptophan (M00023)
  Ornithine biosynthesis, glutamate => ornithine (M00028)
  Citrate cycle, first carbon oxidation, oxaloacetate => 2-oxoglutarate (M00010)
  PRPP biosynthesis, ribose-5P => PRPP (M00005)
  Pentose phosphate pathway, non-oxidative phase, fructose-6P => ribose-5P (M00007)
  Proline biosynthesis, glutamate => proline (M00015)
  Lysine biosynthesis, succinyl-DAP pathway, aspartate => lysine (M00016)
  Threonine biosynthesis, aspartate => homoserine => threonine (M00018)
  Leucine biosynthesis, 2-oxoisovalerate => 2-oxoisocaproate (M00432)
  Arginine biosynthesis, ornithine => arginine (M00844)
